Cardiolipin Biosynthesis CL(16:0/17:0/i-21:0/23:0) (SMP0301990)

Organism: Mus musculus
Category: Metabolite Pathway / Metabolic

Description:
Cardiolipin (CL) is an important component of the inner mitochondrial membrane where it constitutes about 20% of the total lipid composition. It is essential for the optimal function of numerous enzymes that are involved in mitochondrial energy metabolism (Wikipedia). Cardiolipin biosynthesis occurs mainly in the mitochondria, but there also exists an alternative synthesis route for CDP-diacylglycerol that takes place in the endoplasmic reticulum. This second route may supplement this pathway. All membrane-localized enzymes are coloured dark green in the image. First, dihydroxyacetone phosphate (or glycerone phosphate) from glycolysis is used by the cytosolic enzyme glycerol-3-phosphate dehydrogenase [NAD(+)] to synthesize sn-glycerol 3-phosphate. Second, the mitochondrial outer membrane enzyme glycerol-3-phosphate acyltransferase esterifies an acyl-group to the sn-1 position of sn-glycerol 3-phosphate to form 1-acyl-sn-glycerol 3-phosphate (lysophosphatidic acid or LPA). Third, the enzyme 1-acyl-sn-glycerol-3-phosphate acyltransferase converts LPA into phosphatidic acid (PA or 1,2-diacyl-sn-glycerol 3-phosphate) by esterifying an acyl-group to the sn-2 position of the glycerol backbone. PA is then transferred to the inner mitochondrial membrane to continue cardiolipin synthesis. Fourth, magnesium-dependent phosphatidate cytidylyltransferase catalyzes the conversion of PA into CDP-diacylglycerol. Fifth, CDP-diacylglycerol--glycerol-3-phosphate 3-phosphatidyltransferase synthesizes phosphatidylglycerophosphate (PGP). Sixth, phosphatidylglycerophosphatase and protein-tyrosine phosphatase dephosphorylates PGP to form phosphatidylglycerol (PG). Last, cardiolipin synthase catalyzes the synthesis of cardiolipin by transferring a phosphatidyl group from a second CDP-diacylglycerol to PG. It requires a divalent metal cation cofactor.

References:
PMID 3027100, PMID 3755721, PMID 3015943, PMID 1721057, PMID 16682971, PMID 16141072